Propanoate metabolism in Thiomonas intermedia (strain K12)
Subsystem of Path2Models BMID000000141524, a genome-scale metabolic model of Thiomonas intermedia (strain K12). It holds 24 reactions and 33 genes.
The model assigns no subsystems; reactions are grouped by the KEGG pathway of their KEGG reaction, so a group may be only a fragment of its pathway. Arrows are two-way because the pipeline did not curate directions.

1. Acetyl-CoA:acetyl-CoA C-acetyltransferase, EC 2.3.1.16, 2.3.1.9
   CoA + acetoacetyl-CoA(4-) <-> 2 acetyl-CoA(4-)  (intracellular)
   Genes: Tint_1316 or Tint_1594 or Tint_2730

2. 3-Oxopropanoate:NAD+ oxidoreductase (decarboxylating, CoA-acetylating), EC 1.2.1.-, 1.2.1.18, 1.2.1.27
   CoA + 3-oxopropanoate + NAD(+) <-> NADH(2-) + CO(2) + acetyl-CoA(4-)  (intracellular)
   Genes: Tint_0732 or MetaCyc_GH6C_740_MONOMER

3. 3-Oxopropanoate:NADP+ oxidoreductase (decarboxylating, CoA-acetylating), EC 1.2.1.-, 1.2.1.18
   CO(2) + acetyl-CoA(4-) + NADPH <-> CoA + 3-oxopropanoate + NADP(+)  (intracellular)
   Genes: Tint_0732

4. L-Alanine:3-oxopropanoate aminotransferase, EC 2.6.1.18
   3-oxopropanoate + L-alanine zwitterion <-> beta-alanine zwitterion + pyruvate  (intracellular)
   Genes: Tint_1874 or Tint_0187

5. beta-alanine:2-oxoglutarate aminotransferase, EC 2.6.1.19, 2.6.1.55
   3-oxopropanoate + L-glutamate <-> beta-alanine zwitterion + 2-oxoglutarate  (intracellular)
   Genes: Tint_0187 or Tint_1874 or MetaCyc_GH6C_187_MONOMER

6. (2S,3R)-3-hydroxybutane-1,2,3-tricarboxylate pyruvate-lyase (succinate-forming), EC 4.1.3.30
   pyruvate + succinate(2-) <-> (2S,3R)-3-hydroxybutane-1,2,3-tricarboxylate  (intracellular)
   Genes: Tint_2343 or MetaCyc_GH6C_2378_MONOMER

7. (2S,3R)-3-Hydroxybutane-1,2,3-tricarboxylate hydro-lyase, EC 4.2.1.99
   (2S,3R)-3-hydroxybutane-1,2,3-tricarboxylate <-> (Z)-but-2-ene-1,2,3-tricarboxylate + H2O  (intracellular)
   Genes: MetaCyc_GH6C_2382_MONOMER

8. 2-Hydroxybutane-1,2,3-tricarboxylate hydro-lyase, EC 4.2.1.79
   (2R,3S)-2-methylcitrate <-> (Z)-but-2-ene-1,2,3-tricarboxylate + H2O  (intracellular)
   Genes: Tint_2346

9. 3-oxopropanoate:NADP+ oxidoreductase (CoA-malonylating), EC 1.2.1.-, 1.2.1.18, 1.2.1.75
   H(+) + malonyl-CoA(5-) + NADPH <-> CoA + 3-oxopropanoate + NADP(+)  (intracellular)
   Genes: Tint_0732

10. Acetyl-CoA:carbon-dioxide ligase (ADP-forming), EC 6.4.1.2
   H(+) + malonyl-CoA(5-) + ADP + phosphate <-> acetyl-CoA(4-) + ATP + bicarbonate  (intracellular)
   Genes: Tint_0425 or Tint_2322 or Tint_2370 or Tint_2371

11. Acetoacetate carboxy-lyase (acetone-forming), EC 4.1.1.4
   H(+) + acetoacetate <-> CO(2) + acetone  (intracellular)
   Genes: Tint_0561 or MetaCyc_GH6C_568_MONOMER

12. (S)-Methylmalonate semialdehyde:NAD+ oxidoreductase (CoA-propanoylating), EC 1.2.1.27
   CoA + NAD(+) + (S)-methylmalonate semialdehyde <-> NADH(2-) + CO(2) + propionyl-CoA(4-)  (intracellular)
   Genes: Tint_0732

13. 3-Oxopropanoate:NAD+ oxidoreductase (decarboxylating, CoA-acetylating), EC 1.2.1.18
   H(+) + NADH(2-) + (R)-methylmalonyl-CoA(5-) <-> CoA + NAD(+) + (S)-methylmalonate semialdehyde  (intracellular)
   Genes: Tint_0732

14. Propane-1,3-diol:NAD+ 1-oxidoreductase, EC 1.1.1.1, 1.1.1.202
   H(+) + NADH(2-) + propanal <-> propan-1-ol + NAD(+)  (intracellular)
   Genes: MetaCyc_GH6C_688_MONOMER or MetaCyc_GH6C_1610_MONOMER or MetaCyc_GH6C_1621_MONOMER or MetaCyc_GH6C_1623_MONOMER

15. propanoyl-CoA:phosphate propanoyltransferase, EC 2.3.1.8, 2.3.1.n10
   CoA + propanoyl phosphate <-> propionyl-CoA(4-) + phosphate  (intracellular)
   Genes: Tint_1147

16. Propionyladenylate:CoA propionyltransferase, EC 6.2.1.1, 6.2.1.17
   H(+) + AMP + propionyl-CoA(4-) <-> CoA + propanoyl-AMP(1-)  (intracellular)
   Genes: Tint_2302 or Tint_0943 or Tint_2070

17. ATP:propanoate adenylyltransferase, EC 2.8.3.1, 6.2.1.1, 6.2.1.17
   H(+) + ATP + propionate <-> diphosphate(3-) + propanoyl-AMP(1-)  (intracellular)
   Genes: Tint_2302 or Tint_0943 or Tint_2070

18. propanoyl-CoA:oxaloacetate C-propanoyltransferase (thioester-hydrolysing, 1-carboxyethyl-forming), EC 2.3.3.5, 4.1.3.31
   H2O + oxaloacetate + propionyl-CoA(4-) <-> H(+) + (2R,3S)-2-methylcitrate + CoA  (intracellular)
   Genes: Tint_2344

19. Propanoyl-CoA:(acceptor) 2,3-oxidoreductase, EC 1.3.8.7, 1.3.99.3
   Electron-transferring flavoprotein + propionyl-CoA(4-) <-> a reduced electron-transfer flavoprotein + acryloyl-CoA(4-)  (intracellular)
   Genes: Tint_1589

20. 3-Hydroxypropionyl-CoA hydro-lyase, EC 4.2.1.116, 4.2.1.17
   H2O + acryloyl-CoA(4-) <-> 3-hydroxypropanoyl-CoA(4-)  (intracellular)
   Genes: Tint_0302

21. ATP:propanoate phosphotransferase, EC 2.7.2.1, 2.7.2.15
   ATP + propionate <-> propanoyl phosphate + ADP  (intracellular)
   Genes: Tint_1146

22. Succinate:CoA ligase (ADP-forming), EC 6.2.1.4, 6.2.1.5
   ADP + phosphate + succinyl-CoA(5-) <-> CoA + succinate(2-) + ATP  (intracellular)
   Genes: Tint_0802 or Tint_0803

23. Succinate:CoA ligase (GDP-forming), EC 6.2.1.4
   H(+) + CoA + succinate(2-) + GTP <-> GDP(2-) + phosphate + succinyl-CoA(5-)  (intracellular)
   Genes: Tint_0802 or Tint_0803

24. (R)-Methylmalonyl-CoA CoA-carbonylmutase, EC 5.4.99.2
   succinyl-CoA(5-) <-> (R)-methylmalonyl-CoA(5-)  (intracellular)
   Genes: Tint_2187

Genes: Tint_0802, Tint_0803, Tint_1316, Tint_1594, Tint_2730, Tint_0561, MetaCyc_GH6C_568_MONOMER, Tint_2187, Tint_0732, Tint_0302, MetaCyc_GH6C_740_MONOMER, Tint_1874, Tint_0187, MetaCyc_GH6C_187_MONOMER, Tint_0425, Tint_2322, Tint_2370, Tint_2371, Tint_1147, Tint_2346, Tint_2302, Tint_0943, Tint_2070, Tint_1146, Tint_2343, MetaCyc_GH6C_2378_MONOMER, Tint_2344, Tint_1589, MetaCyc_GH6C_688_MONOMER, MetaCyc_GH6C_1610_MONOMER, MetaCyc_GH6C_1621_MONOMER, MetaCyc_GH6C_1623_MONOMER, MetaCyc_GH6C_2382_MONOMER